One subsystem of The Consensus Genome-Scale Metabolic Model of Yeast (hongzhonglu/digital_cell_course), a genome-scale metabolic model of Saccharomyces cerevisiae S288C: 14 reactions and 12 genes.

1. aldehyde dehydrogenase (indole-3-acetaldehyde, NAD), EC 1.2.1.5
   H2O + indol-3-ylacetaldehyde + NAD → 2 H+ + indole-3-acetate + NADH  (mitochondrion)
   Genes: ALD4 [YOR374W]

2. aldehyde dehydrogenase (indole-3-acetaldehyde, NADP), EC 1.2.1.5
   H2O + indol-3-ylacetaldehyde + NADP(+) → 2 H+ + indole-3-acetate + NADPH  (mitochondrion)
   Genes: ALD5 [YER073W] or ALD4 [YOR374W]
   Evidence: PMID 9675847

3. indole-3-pyruvate decarboxylase, EC 4.1.1.-, 4.1.1.1, 4.1.1.43, 4.1.1.74
   H+ + indole-3-pyruvate → carbon dioxide + indol-3-ylacetaldehyde  (cytoplasm)
   Genes: PDC6 [YGR087C] or PDC1 [YLR044C] or PDC5 [YLR134W]
   Evidence: PMID 12902239

4. aldehyde dehydrogenase (indole-3-acetaldehyde, NADP), EC 1.2.1.4
   H2O + indol-3-ylacetaldehyde + NADP(+) → 2 H+ + indole-3-acetate + NADPH  (cytoplasm)
   Genes: ALD6 [YPL061W]

5. Indole-3-acetaldehyde:NAD+ oxidoreductase, EC 1.2.1.3
   H2O + indol-3-ylacetaldehyde + NAD → 2 H+ + indole-3-acetate + NADH  (cytoplasm)
   Genes: HFD1 [YMR110C]
   Note: added after new annotation (PR #142)

6. L-tryptophan:oxygen 2,3-oxidoreductase (decyclizing), EC 1.13.11.52
   L-tryptophan + oxygen → N-formyl-L-kynurenine  (cytoplasm)
   Genes: BNA2 [YJR078W]
   Evidence: PMID 12062417

7. N-formyl-L-kynurenine amidohydrolase, EC 3.5.1.9
   H2O + N-formyl-L-kynurenine → formate + H+ + L-kynurenine  (cytoplasm)
   Genes: BNA7 [YDR428C]
   Evidence: PMID 18205391

8. kynureninase, EC 3.7.1.3
   H2O + L-kynurenine → anthranilate + H+ + L-alanine  (cytoplasm)
   Genes: BNA5 [YLR231C]
   Evidence: PMID 12062417

9. kynurenine 3-monooxygenase, EC 1.14.13.9
   H+ + L-kynurenine + NADPH + oxygen → 3-hydroxy-L-kynurenine + H2O + NADP(+)  (cytoplasm)
   Genes: BNA4 [YBL098W]
   Evidence: PMID 12062417

10. 3-hydroxy-L-kynurenine hydrolase, EC 3.7.1.3
   3-hydroxy-L-kynurenine + H2O → 3-hydroxyanthranilate + H+ + L-alanine  (cytoplasm)
   Genes: BNA5 [YLR231C]
   Note: model.S(601,40) curated (PR #222)

11. 3-hydroxyanthranilate 3,4-dioxygenase, EC 1.13.11.6
   3-hydroxyanthranilate + oxygen → 2-amino-3-carboxymuconate-6-semialdehyde  (cytoplasm)
   Genes: BNA1 [YJR025C]
   Evidence: PMID 9539135
   Note: KEGG ID curated (PR #220) | model.S(601,42) curated (PR #222)

12. spontaneous 2-amino-3-carboxymuconate-6-semialdehyde to quinolinate
   2-amino-3-carboxymuconate-6-semialdehyde → H+ + H2O + quinolinate  (cytoplasm)
   Evidence: PMID 18205391
   Note: model.S(601,849) curated (PR #222)

13. spontaneous kynurenic acid to quinaldic acid
   2 H+ + NADPH + kynurenic acid → H2O + NADP(+) + quinaldic acid  (cytoplasm)
   Evidence: PMID 18205391
   Note: MetaNetX ID curated (PR #220) | KEGG ID curated (PR #220) | model.S(951,848) curated (PR #222) | model.S(955,848) curated (PR #222) | model.S(610,848) curated (PR #222) | model.S(601,848) curated (PR #222)

14. 5-Hydroxyindoleacetaldehyde:NAD+ oxidoreductase, EC 1.2.1.3
   H2O + NAD + 5-Hydroxyindoleacetaldehyde ⇌ 2 H+ + NADH + 5-Hydroxyindoleacetate  (cytoplasm)
   Genes: HFD1 [YMR110C]
   Note: added after new annotation (PR #142) | model.S(601,3662) curated (PR #222)

Genes: BNA5, BNA1, ALD4, ALD6, ALD5, PDC6, PDC1, PDC5, BNA4, BNA2, BNA7, HFD1

Subsystem: Tryptophan metabolism